GCA_023347275.1 (dienerlab/2026_strain_course): adenosine nucleotides degradation II
Organism: an organism or community that the file does not name
13 reactions and 4 genes.

reaction | equation | compartment | EC | gene rule | PMID
rxn01137_c0: Adenosine aminohydrolase | H2O + H+ + Adenosine -> NH3 + Inosine | cytosol | 3.5.4.4 | - | -
rxn01358_c0: inosine:phosphate alpha-D-ribosyltransferase | Phosphate + Inosine <-> Ribose 1-phosphate + HYXN | cytosol | 2.4.2.1 | CP094468_1_1636 or CP094468_1_1674 or CP094468_1_1819 | -
rxn01985_c0: Deoxyinosine:orthophosphate ribosyltransferase | Phosphate + Deoxyinosine <-> HYXN + deoxyribose-1-phosphate | cytosol | 2.4.2.2, 2.4.2.4 | CP094468_1_1636 or CP094468_1_1674 or CP094468_1_1813 or CP094468_1_1819 | -
rxn01446_c0: Deoxyguanosine:orthophosphate ribosyltransferase | Phosphate + Deoxyguanosine <-> Guanine + deoxyribose-1-phosphate | cytosol | 2.4.2.2, 2.4.2.4 | CP094468_1_1636 or CP094468_1_1674 or CP094468_1_1813 or CP094468_1_1819 | -
rxn01548_c0: guanosine:phosphate alpha-D-ribosyltransferase | Phosphate + Guanosine <-> Ribose 1-phosphate + Guanine | cytosol | 2.4.2.1 | CP094468_1_1636 or CP094468_1_1674 or CP094468_1_1819 | -
rxn01138_c0: Adenosine:phosphate alpha-D-ribosyltransferase | Phosphate + Adenosine <-> Adenine + Ribose 1-phosphate | cytosol | 2.4.2.1 | CP094468_1_1636 or CP094468_1_1674 or CP094468_1_1819 | -
rxn01859_c0: Deoxyadenosine:orthophosphate ribosyltransferase | Phosphate + Deoxyadenosine <-> Adenine + deoxyribose-1-phosphate | cytosol | 2.4.2.1 | CP094468_1_1636 or CP094468_1_1674 or CP094468_1_1819 | -
rxn01799_c0: deoxyuridine:orthophosphate 2-deoxy-D-ribosyltransferase | Phosphate + Deoxyuridine <-> Uracil + deoxyribose-1-phosphate | cytosol | 2.4.2.2, 2.4.2.4 | CP094468_1_1636 or CP094468_1_1674 or CP094468_1_1813 or CP094468_1_1819 | -
rxn01684_c0: purine-nucleoside:phosphate ribosyltransferase | Phosphate + Nebularine <-> Ribose 1-phosphate + Purine | cytosol | 2.4.2.1 | CP094468_1_1636 or CP094468_1_1674 or CP094468_1_1819 | -
rxn01646_c0: N-Ribosylnicotinamide:orthophosphate ribosyltransferase | Phosphate + N-Ribosylnicotinamide -> H+ + Ribose 1-phosphate + Nicotinamide | cytosol | 2.4.2.1 | CP094468_1_1636 or CP094468_1_1674 or CP094468_1_1819 | -
rxn01647_c0: Nicotinate D-ribonucleoside:orthophosphate ribosyltransferase | Phosphate + Nicotinate D-ribonucleoside -> H+ + Ribose 1-phosphate + Niacin | cytosol | 2.4.2.1 | CP094468_1_1636 or CP094468_1_1674 or CP094468_1_1819 | -
rxn01649_c0: Xanthosine:orthophosphate ribosyltransferase | Phosphate + Xanthosine -> Ribose 1-phosphate + XAN | cytosol | 2.4.2.1 | CP094468_1_1636 or CP094468_1_1674 or CP094468_1_1819 | -
rxn01858_c0: Deoxyadenosine aminohydrolase | H2O + H+ + Deoxyadenosine -> NH3 + Deoxyinosine | cytosol | 3.5.4.4 | - | -

Genes: CP094468_1_1636, CP094468_1_1674, CP094468_1_1819, CP094468_1_1813